bin26_SPAdes_re-assembly_contigs.fa_assembly.RAST.mdl (vicru93/Community-scale-metabolic-modelling-in-AD): Exchange and demand reactions
Organism: an organism or community that the file does not name
83 reactions.

Boundary reactions, extracellular space, both ways: Tetrathionate; Gly-Cys; Phosphate; Xylose; H2O; Methanol; Gly-Gln; Riboflavin; AMP; Cu2+; H2; CoA; met-L-ala-L; Formate; L-Tryptophan; Fe-enterochlin; 4-Hydroxybenzoate; Nitrite; Sulfite; Ornithine; GSH; Uracil; fe3; gly-pro-L; Citrate; Ethanol; Gly-Leu; L-Arginine; Acetate; Mg; L-Serine; Sulfate; Fe2+; H2S2O3; CO2; Enterobactin; Ca2+; Folate; Zn2+; L-Proline; ala-L-asp-L; gly-glu-L; Ala-Gln; Hg2+; O2; H2S; Mn2+; Pyruvate; Ala-His; 5-Aminolevulinate; NH3; Spermidine; Palmitate; Gly-Tyr; K+; gly-asp-L; Cd2+; Pb; PPi; H+; Cys-Gly; Glycine; Gly-Met; tungstate; ala-L-Thr-L; D-Lactate; Thiamin; Putrescine; GMP; Gly-Phe; Cl-; D-fructose-6-phosphate; Na+; NADP; Acetaldehyde; chromate; Ala-Leu; Co2+; ala-L-glu-L; L-alanylglycine; gly-asn-L.

Boundary reactions, cytosol, leaves the system: glycogen(n-1); Biomass.